SRR22360817_bin.11 (ParkinsonLab/Chicken_microbiome): dTDP-L-rhamnose biosynthesis
Organism: an organism or community that the file does not name
5 reactions and 1 gene.
The model file names no subsystems; reactions are grouped by the subsystem or pathway that their identifiers have in BiGG, VMH, KEGG or MetaCyc, so a group may be only a fragment of its pathway.

reaction | equation | compartment | EC | gene rule | PMID
alpha-D-Glucose 1-phosphate 1,6-phosphomutase | Glucose-1-phosphate <=> D-glucose-6-phosphate | cytosol | 5.4.2.2, 2.7.5.1 | k141_172622_2899_4227 | -
D-Ribose 1,5-phosphomutase | Ribose 1-phosphate <=> ribose-5-phosphate | cytosol | 5.4.2.2, 2.7.5.1 | k141_172622_2899_4227 | -
alpha-D-Hexose 1-phosphate 1,6-phosphomutase | alpha-D-Hexose 1-phosphate <=> alpha-D-Hexose 6-phosphate | cytosol | 5.4.2.2, 2.7.5.1 | k141_172622_2899_4227 | -
alpha-D-glucose 1,6-phosphomutase | Glucose-1-phosphate <=> beta-D-Glucose 6-phosphate | cytosol | 5.4.2.2, 2.7.5.1 | k141_172622_2899_4227 | -
D-Ribose 1,5-phosphomutase | Ribose 1-phosphate <=> alpha-D-Ribose 5-phosphate | cytosol | 5.4.2.2, 2.7.5.1 | k141_172622_2899_4227 | -